Methylglyoxal Metabolism in an organism or community that the file does not name
Subsystem of E3M17 (sirno/niche_expansion_data), a genome-scale metabolic model of an organism or community that the file does not name. It holds 4 reactions and 7 genes.
The model file names no subsystems; reactions are grouped by the subsystem or pathway that their identifiers have in BiGG, VMH, KEGG or MetaCyc, so a group may be only a fragment of its pathway.

1. Methylglyoxal synthase (MGSA), EC 4.2.3.3
   Dihydroxyacetone phosphate → Methylglyoxal + Phosphate  (cytosol)
   Genes: SEED_fig_6666666_289144_peg_2476 or SEED_fig_6666666_289144_peg_305 (can also be spontaneous)

2. Aldose reductase (methylglyoxal) (ALR2), EC 1.1.1.-
   H+ + Methylglyoxal + Nicotinamide adenine dinucleotide phosphate - reduced → Acetol + Nicotinamide adenine dinucleotide phosphate  (cytosol)
   Genes: SEED_fig_6666666_289144_peg_2690

3. Lactoylglutathione lyase (LGTHL), EC 4.4.1.5
   Reduced glutathione + Methylglyoxal → (R)-S-Lactoylglutathione  (cytosol)
   Genes: SEED_fig_6666666_289144_peg_330 or SEED_fig_6666666_289144_peg_692

4. Hydroxyacylglutathione hydrolase (GLYOX), EC 3.1.2.6
   H2O + (R)-S-Lactoylglutathione → Reduced glutathione + H+ + D-Lactate  (cytosol)
   Genes: SEED_fig_6666666_289144_peg_2265 or SEED_fig_6666666_289144_peg_3950

Genes: SEED_fig_6666666_289144_peg_2690, SEED_fig_6666666_289144_peg_2265, SEED_fig_6666666_289144_peg_3950, SEED_fig_6666666_289144_peg_330, SEED_fig_6666666_289144_peg_692, SEED_fig_6666666_289144_peg_2476, SEED_fig_6666666_289144_peg_305